Phenylalanine metabolism in Gardnerella vaginalis
Subsystem of 2702.105 (emmamglass/bacterialvaginosis_interactions), a genome-scale metabolic model of Gardnerella vaginalis. It holds 7 reactions and 10 genes.
The model file names no subsystems; reactions are grouped by the subsystem or pathway that their identifiers have in BiGG, VMH, KEGG or MetaCyc, so a group may be only a fragment of its pathway.
Gene identifiers with a prefix, such as gvg:HMPREF0421_21299, appear to be sequence matches in KEGG and can belong to other species.

- L-Glutamate + Phenylpyruvate ⇌ 2-Oxoglutarate + L-Phenylalanine in the cytosol. Phenylalanine Transaminase (EC 2.6.1.1, 2.6.1.5, 2.6.1.57), encoded by gvg:HMPREF0421_21299 or gvg:HMPREF0421_20325.
- 2-Phenylacetamide + H2O + H+ ⇌ NH3 + PACT in the cytosol. 2-phenylacetamide amidohydrolase (EC 3.5.1.4), encoded by lagg:B0E33_10030 or vei:Veis_0353.
- CoA + PACT + ATP → Phenylacetyl-CoA + PPi + AMP + 2 H+ in the cytosol. Phenylacetate-Coa Ligase (EC 6.2.1.30), encoded by dwd:DSCW_47150 or dov:DSCO28_35770 or dalk:DSCA_28400.
- H2O + NADP + alpha-Tolualdehyde ⇌ NADPH + H+ + PACT in the cytosol. Aldehyde:NADP+ oxidoreductase (EC 1.2.1.5), no gene assigned.
- Phenylpyruvate ⇌ enol-Phenylpyruvate in the cytosol. Phenylpyruvate keto-enol-isomerase (EC 5.3.2.1), encoded by nop:Nos7524_1812.
- NAD + CoA + Acetaldehyde ⇌ NADH + Acetyl-CoA + H+ in the cytosol. Acetaldehyde Dehydrogenase (Acetylating) (EC 1.2.1.10), encoded by gvg:HMPREF0421_21285.
- Hippurate + H2O ⇌ Glycine + Benzoate in the cytosol. N-Benzoylglycine amidohydrolase (EC 3.5.1.32), encoded by spe:Spro_3206.

Genes: dwd:DSCW_47150, dov:DSCO28_35770, dalk:DSCA_28400, gvg:HMPREF0421_21299, gvg:HMPREF0421_20325, lagg:B0E33_10030, vei:Veis_0353, nop:Nos7524_1812, gvg:HMPREF0421_21285, spe:Spro_3206